Aminosugar metabolism in Klebsiella pneumoniae subsp pneumoniae KPNIH9
Subsystem of AGORA2 Klebsiella pneumoniae subsp pneumoniae KPNIH9, a genome-scale metabolic model of Klebsiella pneumoniae subsp pneumoniae KPNIH9, version 2.01. It holds 16 reactions and 26 genes.
Reactions are grouped by the subsystem they have in other AGORA2 strains.

- CDPglucose => CDP-4-dehydro-6-deoxy-D-glucose + H2O in the cytoplasm. CDPglucose 4,6-hydro-lyase (EC 4.2.1.45), encoded by WP_004151699.1 or KPNIH9_RS25620.
- UDP-glucosamine <=> UDP-galactosamine in the cytoplasm. UDPglucosamine 4-epimerase, encoded by WP_002895150.1 or KPNIH9_RS25510.
- N-acetyl-D-glucosamine 6-phosphate(2-) <=> N-Acetyl-D-glucosamine 1-phosphate in the cytoplasm. Phosphoacetylglucosamine Mutase (EC 5.4.2.3), encoded by KPNIH9_RS18905 or WP_004151380.1.
- N-Acetyl-D-glucosamine 1-phosphate + H+ + UTP => Diphosphate + UDP-N-acetyl-alpha-D-glucosamine(2-) in the cytoplasm. UDP-N-Acetylglucosamine Diphosphorylase (EC 2.7.7.23), encoded by 1094169.3.2967_5_4.peg.
- UDP-N-acetyl-alpha-D-glucosamine(2-) <=> UDP-N-acetyl-D-mannosamine in the cytoplasm. UDP-N-acetylglucosamine 2-epimerase (EC 5.1.3.14), encoded by KPNIH9_RS04640 or WP_002883297.1.
- H2O + 2 NAD+ + UDP-N-acetyl-D-mannosamine => 3 H+ + 2 NADH + UDP-N-acetyl-D-mannosaminouronate in the cytoplasm. UDP-N-acetyl-D-mannosamine oxidoreductase (EC 1.1.1.336), encoded by KPNIH9_RS04645 or WP_002883302.1.
- H2O + UDP-N-acetyl-alpha-D-glucosamine(2-) <=> N-acetyl-D-mannosamine + H+ + UDP in the cytoplasm. UDP-N-acetyl-D-glucosamine 2-epimerase (Hydrolysis) (EC 3.2.1.183, 5.1.3.14, 5.1.3.7), encoded by KPNIH9_RS04640 or WP_002883297.1.
- N-acetyl-D-mannosamine + ATP => N-acetyl-D-mannosamine 6-phosphate(2-) + ADP + H+ in the cytoplasm. N-Acetyl-D-Mannosamine Kinase (EC 2.7.1.60), encoded by KPNIH9_RS26110.
- N-acetyl-D-mannosamine 6-phosphate(2-) <=> N-acetyl-D-glucosamine 6-phosphate(2-) in the cytoplasm. N-acetylmannosamine 6-phosphate epimerase (EC 5.1.3.9), encoded by KPNIH9_RS23145 or WP_002918463.1.
- N-acetyl-D-glucosamine 6-phosphate(2-) + H2O => Acetate + D-Glucosamine 6-phosphate in the cytoplasm. N-Acetylglucosamine-6-Phosphate Deacetylase (EC 3.5.1.25), encoded by WP_002894747.1 or KPNIH9_RS25170.
- D-Glucosamine 6-phosphate + H2O => D-Fructose 6-phosphate + Ammonium in the cytoplasm. Glucosamine-6-Phosphate Deaminase (EC 3.5.99.6), encoded by WP_002894749.1 or KPNIH9_RS25175 or WP_004151545.1.
- D-Fructose 6-phosphate + L-glutamine => D-Glucosamine 6-phosphate + L-glutamate in the cytoplasm. Glutamine-Fructose-6-Phosphate Transaminase (EC 2.6.1.16), encoded by 1094169.3.2966.peg or 1094169.3.3932.peg.
- N-acetyl-D-mannosamine + phosphate <=> N-acetyl-D-mannosamine 6-phosphate(2-) + H2O in the cytoplasm. N-Acetyl-D-mannosamine 6-phosphate hydrolase, encoded by WP_002911505.1.
- UDP-N-acetyl-alpha-D-glucosamine(2-) <=> UDP-N-acetyl-D-galactosamine(2-) in the cytoplasm. UDP-N-Acetylglucosamine 4-Epimerase (EC 5.1.3.7), encoded by KPNIH9_RS25510 or KPNIH9_RS25510 or WP_002895150.1.
- (R)-3-Hydroxytetradecanoyl-[acyl-carrier protein] + UDP-N-acetyl-alpha-D-glucosamine(2-) <=> acyl carrier protein + UDP-3-O-(3-hydroxytetradecanoyl)-N-acetylglucosamine in the cytoplasm. UDP-N-acetylglucosamine acyltransferase (EC 2.3.1.129), encoded by WP_002889371.1 or KPNIH9_RS06790.
- Phosphoenolpyruvate + UDP-N-acetyl-alpha-D-glucosamine(2-) <=> phosphate + UDP-N-acetyl-3-O-(1-carboxyvinyl)-D-glucosamine in the cytoplasm. UDP-N-acetylglucosamine 1-carboxyvinyltransferase (EC 2.5.1.7), encoded by KPNIH9_RS23280 or WP_002918382.1.

Genes: KPNIH9_RS18905, WP_004151380.1, WP_002894747.1, KPNIH9_RS25170, KPNIH9_RS23145, WP_002918463.1, KPNIH9_RS26110, WP_002911505.1, WP_004151699.1, KPNIH9_RS25620, WP_002895150.1, KPNIH9_RS25510, WP_002894749.1, KPNIH9_RS25175, WP_004151545.1, 1094169.3.2966.peg, 1094169.3.3932.peg, KPNIH9_RS04645, WP_002883302.1, KPNIH9_RS04640, WP_002883297.1, WP_002889371.1, KPNIH9_RS06790, KPNIH9_RS23280, WP_002918382.1, 1094169.3.2967_5_4.peg